One subsystem of AGORA 1.03 Bifidobacterium breve UCC2003 (NCIMB8807), a genome-scale metabolic model of Bifidobacterium breve UCC2003 (NCIMB8807): 9 reactions and 3 genes.

1. dCMP deaminase (CMP), irreversible, EC 3.5.4.12
   CMP + H2O + H+ → Ammonium + UMP  (cytosol)

2. 5-Nucleotidase (UMP), EC 3.1.3.5
   H2O + UMP → phosphate + Uridine  (cytosol)
   Genes: 326426.7.peg.1465

3. Cytosine Deaminase, EC 3.5.4.1
   cytosine + H2O + H+ → Ammonium + uracil  (cytosol)
   Genes: 326426.7.peg.1470

4. DUTP Diphosphatase, EC 3.6.1.-, 3.6.1.23, 3.6.1.9
   dUTP + H2O → dUMP + H+ + Diphosphate  (cytosol)
   Genes: 326426.7.peg.1264

5. 5-Nucleotidase (dUMP), EC 3.1.3.5, 3.1.3.89
   dUMP + H2O → Deoxyuridine + phosphate  (cytosol)
   Genes: 326426.7.peg.1465

6. 5-Methylcytosine aminohydrolase
   5-Methylcytosine + H2O + H+ → Ammonium + Thymine  (cytosol)
   Genes: 326426.7.peg.1470

7. 5-Nucleotidase (dCMP), EC 3.1.3.5, 3.1.3.89
   dCMP + H2O → Deoxycytidine + phosphate  (cytosol)
   Genes: 326426.7.peg.1465

8. 5-Nucleotidase (CMP), EC 3.1.3.5, 3.1.3.91
   CMP + H2O → Cytidine + phosphate  (cytosol)
   Genes: 326426.7.peg.1465

9. 5-Nucleotidase (dTMP), EC 3.1.3.35, 3.1.3.5, 3.1.3.89
   dTMP + H2O → phosphate + Thymidine  (cytosol)
   Genes: 326426.7.peg.1465

Subsystem: Pyrimidine catabolism